Pathway: Nitrogen cycle - Sphingobium fuliginis ATCC 27551
KEGG pathway sufl01310
Organism: Sphingobium fuliginis ATCC 27551 (Prokaryotes > Bacteria > Alphaproteobacteria > Sphingobium)
Genes are placed on KEGG's reference pathway by orthology. The organism may not use every step.
Only part of this genome's gene assignments is listed here.
Class: Pathway map

This map is essentially the same as map00910 Nitrogen metabolism, but an emphasis here is how chemical compounds are transformed as a biogeochemical cycle and how different microorganisms are involved in specific transformation processes represented by KEGG module M numbers. They include: nitrogen fixation of converting atmospheric nitrogen to ammonia by diazotrophs, such as Rhizobium and Klebsiella, nitrification or oxidation of ammonia to nitrite and nitrate by denitrifying bacteria, such as Nitrosospira, denitrification or reduction of nitrate ultimately to molecular nitrogen by denitrifying bacteria, such as Pseudomonas, dissimilatory nitrate reduction from nitrate to ammonia by many bacteria including Enterobacteria, and annamox or anaerobic ammonium oxidation for conversion of nitrite and ammonium ion directly to molecular nitrogen by certain Planctomycetota. In the nitrogen cycle, eukaryotes are involved only in the energy-consuming assimilatory nitrate reduction. More details of organism groups responsible for each transformation step can be viewed from Taxonomy mapping.

Reactions
- Nitrite => Ammonia. Ammonia + 3 NAD+ + 2 H2O <=> Nitrite + 3 NADH + 3 H+ (R00787, EC 1.7.1.4). Catalysed by nitrite reductase [NAD(P)H] small subunit: nirD (FIL70_12760).

Modules complete in this genome
- Assimilatory nitrate reduction, nitrate => ammonia (M00531)
